A KEGG organism pathway
Organism: Methanococcus maripaludis C5 (Prokaryotes > Archaea > Methanobacteriota > Methanococcus)
The steps and any description are KEGG's general ones. This genome's genes are matched to them by orthology.

Reactions
L-Tyrosine <=> 3-(4-Hydroxyphenyl)pyruvate. L-Tyrosine + 2-Oxoglutarate <=> 3-(4-Hydroxyphenyl)pyruvate + L-Glutamate (R00734, EC 2.6.1.1, 2.6.1.9). Catalysed by aspartate aminotransferase: MmarC5_0517; histidinol-phosphate aminotransferase: MmarC5_0374.
Prephenate => 3-(4-Hydroxyphenyl)pyruvate. Prephenate + NAD+ <=> 3-(4-Hydroxyphenyl)pyruvate + CO2 + NADH + H+ (R01728, EC 1.3.1.12). Catalysed by prephenate dehydrogenase: MmarC5_0061.

The pathway described above: Novobiocin biosynthesis - Methanococcus maripaludis C5
KEGG pathway mmq00401
Class: Metabolism > Biosynthesis of other secondary metabolites
